GintestinalisAssemblageBGS (maureencarey/paradigm): Inositol phosphate metabolism
Organism: an organism or community that the file does not name
5 reactions and 2 genes.
The model file names no subsystems; reactions are grouped by the subsystem or pathway that their identifiers have in BiGG, VMH, KEGG or MetaCyc, so a group may be only a fragment of its pathway.

1. D-myo-Inositol 1,3,4,5-tetrakisphosphate 5-phosphohydrolase
   H2O + 1D myo Inositol 1 3 4 5 tetrakisphosphate => 1D-myo-Inositol 1,3,4-trisphosphate + Phosphate  (cytoplasm)
   Genes: GL50581_146-t26_1-p1

2. D-myo-Inositol-1,4,5-trisphosphate 5-phosphohydrolase
   H2O + 1D myo Inositol 1 4 5 trisphosphate => 1D-myo-Inositol 1,4-bisphosphate + Phosphate  (cytoplasm)
   Genes: GL50581_146-t26_1-p1

3. Myo-inositol-3-phosphate synthase (g6p-A)
   Alpha-D-glucose 6 phosphate => 1D-myo-Inositol 3-phosphate  (cytoplasm)
   Genes: GL50581_1886-t26_1-p1

4. Myo Inositol 1 phosphate synthase, EC 5.5.1.4
   D-Glucose 6-phosphate => 1D-myo-Inositol 1-phosphate  (cytoplasm)
   Genes: GL50581_1886-t26_1-p1

5. Myo-inositol-3-phosphate synthase (g6p-B), EC 5.5.1.4
   Beta D glucose 6 phosphate => 1D-myo-Inositol 3-phosphate  (cytoplasm)
   Genes: GL50581_1886-t26_1-p1

Genes: GL50581_146-t26_1-p1, GL50581_1886-t26_1-p1